1225197.5 (emmamglass/PATHGENN): Biosynthesis of 12-, 14- and 16-membered macrolides
Organism: Streptococcus mutans B04Sm5
16 reactions and 1 gene.
The model file names no subsystems; reactions are grouped by the subsystem or pathway that their identifiers have in BiGG, VMH, KEGG or MetaCyc, so a group may be only a fragment of its pathway.
Identifiers like sma:SAVERM_945 are KEGG genes, often of other species, which seem to stand in for this genome's matching genes.

reaction | equation | compartment | EC | gene rule | PMID
rxn04359_c: rxn04359 | dTDP-L-oleandrose + Avermectin A1b aglycone <-> Avermectin A1b monosaccharide + dTDP | cytosol | 2.4.1.- | sma:SAVERM_945 | -
rxn04360_c: rxn04360 | dTDP-L-oleandrose + Avermectin A1b monosaccharide <-> Avermectin A1b + dTDP | cytosol | 2.4.1.- | sma:SAVERM_945 | -
rxn04357_c: rxn04357 | Avermectin B1b aglycone + dTDP-L-oleandrose <-> Avermectin B1b monosaccharide + dTDP | cytosol | 2.4.1.- | sma:SAVERM_945 | -
rxn04351_c: rxn04351 | Avermectin A1a aglycone + dTDP-L-oleandrose <-> Avermectin A1a monosaccharide + dTDP | cytosol | 2.4.1.- | sma:SAVERM_945 | -
rxn04347_c: rxn04347 | Avermectin A2a aglycone + dTDP-L-oleandrose <-> Avermectin A2a monosaccharide + dTDP | cytosol | 2.4.1.- | sma:SAVERM_945 | -
rxn04350_c: rxn04350 | Avermectin B1a monosaccharide + dTDP-L-oleandrose <-> Avermectin B1a + dTDP | cytosol | 2.4.1.- | sma:SAVERM_945 | -
rxn04346_c: rxn04346 | Avermectin B2a monosaccharide + dTDP-L-oleandrose <-> Avermectin B2a + dTDP | cytosol | 2.4.1.- | sma:SAVERM_945 | -
rxn04352_c: rxn04352 | dTDP-L-oleandrose + Avermectin A1a monosaccharide <-> Avermectin A1a + dTDP | cytosol | 2.4.1.- | sma:SAVERM_945 | -
rxn04354_c: rxn04354 | Avermectin B2b monosaccharide + dTDP-L-oleandrose <-> Avermectin B2b + dTDP | cytosol | 2.4.1.- | sma:SAVERM_945 | -
rxn04356_c: rxn04356 | Avermectin A2b monosaccharide + dTDP-L-oleandrose <-> Avermectin A2b + dTDP | cytosol | 2.4.1.- | sma:SAVERM_945 | -
rxn04349_c: rxn04349 | Avermectin B1a aglycone + dTDP-L-oleandrose <-> Avermectin B1a monosaccharide + dTDP | cytosol | 2.4.1.- | sma:SAVERM_945 | -
rxn04345_c: rxn04345 | Avermectin B2a aglycone + dTDP-L-oleandrose <-> Avermectin B2a monosaccharide + dTDP | cytosol | 2.4.1.- | sma:SAVERM_945 | -
rxn04358_c: rxn04358 | dTDP-L-oleandrose + Avermectin B1b monosaccharide <-> Avermectin B1b + dTDP | cytosol | 2.4.1.- | sma:SAVERM_945 | -
rxn04355_c: rxn04355 | Avermectin A2b aglycone + dTDP-L-oleandrose <-> Avermectin A2b monosaccharide + dTDP | cytosol | 2.4.1.- | sma:SAVERM_945 | -
rxn04348_c: rxn04348 | dTDP-L-oleandrose + Avermectin A2a monosaccharide <-> Avermectin A2a + dTDP | cytosol | 2.4.1.- | sma:SAVERM_945 | -
rxn04353_c: rxn04353 | Avermectin B2b aglycone + dTDP-L-oleandrose <-> Avermectin B2b monosaccharide + dTDP | cytosol | 2.4.1.- | sma:SAVERM_945 | -